One subsystem of 2025-01-21-gap-filled-all-independent (C-CoMP-STC/GEM-mit1002), a genome-scale metabolic model of an organism or community that the file does not name: 9 reactions and 2 genes.
The model file names no subsystems; reactions are grouped by the subsystem or pathway that their identifiers have in BiGG, VMH, KEGG or MetaCyc, so a group may be only a fragment of its pathway.

- NADP + 2-C-methyl-D-erythritol4-phosphate <=> NADPH + H+ + 1-deoxy-D-xylulose5-phosphate in the cytosol. 1-Deoxy-D-xylulose-5-phosphate isomeroreductase (EC 1.1.1.267), encoded by 984_gene. Rhea 13720; KEGG R05688; MetaNetX MNXR97830.
- HMG-CoA + 2 NADPH + 2 H+ => Mevalonic acid + 2 NADP + CoA in the cytosol. (R)-Mevalonate:NADP+ oxidoreductase (CoA acylating) (EC 1.1.1.34), no gene assigned. Rhea 15992; KEGG R02082; MetaNetX MNXR107304, MNXR141048.
- ATP + Mevalonic acid => 5-phosphomevalonate + ADP + H+ in the cytosol. ATP:(R)-mevalonate 5-phosphotransferase (EC 2.7.1.36), no gene assigned. Rhea 17068; KEGG R02245; MetaNetX MNXR101495, MNXR141925.
- ATP + H+ + 5-phosphomevalonate => ADP + 5-diphosphomevalonate in the cytosol. ATP:(R)-5-phosphomevalonate phosphotransferase (EC 2.7.4.2), no gene assigned. Rhea 16344; KEGG R03245; MetaNetX MNXR103043.
- 5-diphosphomevalonate + ATP => ADP + Phosphate + CO2 + Isopentenyldiphosphate in the cytosol. ATP:(R)-5-diphosphomevalonate carboxy-lyase (adding ATP; isopentenyl-diphosphate-forming) (EC 4.1.1.33), no gene assigned. Rhea 23735, 23733; KEGG R01121; MetaNetX MNXR97776.
- Isopentenyldiphosphate + Geranyldiphosphate => PPi + H+ + Farnesyldiphosphate in the cytosol. Geranyl-diphosphate:isopentenyl-diphosphate geranyltrans-transferase (EC 2.5.1.10), encoded by 2602_gene. Rhea 19364; KEGG R02003; MetaNetX MNXR99634.
- 3 Isopentenyldiphosphate + Farnesyldiphosphate => 3 PPi + 3 H+ + all-trans-Hexaprenyl diphosphate in the cytosol. (2E,6E)-farnesyl-diphosphate:isopentenyl-diphosphate farnesyltranstransferase (adding 3 isopentenyl units) (EC 2.5.1.83), no gene assigned. Rhea 27562, 22633; KEGG R09245; MetaNetX MNXR112682.
- Isopentenyldiphosphate => DMAPP in the cytosol. Isopentenyl-diphosphate delta3-delta2-isomerase (EC 5.3.3.2), no gene assigned. Rhea 23287; KEGG R01123; MetaNetX MNXR100796.
- Isopentenyldiphosphate + DMAPP => PPi + H+ + Geranyldiphosphate in the cytosol. Dimethylallyl-diphosphate:isopentenyl-diphosphate (EC 2.5.1.1), no gene assigned. Rhea 22411; KEGG R01658; MetaNetX MNXR97512.

Subsystem: Terpenoid backbone biosynthesis